One subsystem of AGORA2 Streptococcus pneumoniae GA17719, a genome-scale metabolic model of Streptococcus pneumoniae GA17719, version 2.01: 8 reactions and 7 genes.

reaction | equation | compartment | EC | gene rule | PMID
4-hydroxy-tetrahydrodipicolinate synthase | L-Aspartate 4-semialdehyde + Pyruvate <=> 4-hydroxy-tetrahydrodipicolinate + H2O + H+ | cytosol | - | 760792.3.1435.peg | -
4-hydroxy-tetrahydrodipicolinate reductase | 4-hydroxy-tetrahydrodipicolinate + H+ + NADH <=> H2O + NAD+ + 2,3,4,5-Tetrahydrodipicolinate | cytosol | - | 760792.3.889.peg | -
L,L-diaminopimelate aminotransferase (irreversible) | L-glutamate + H2O + H+ + 2,3,4,5-Tetrahydrodipicolinate => LL-2,6-Diaminoheptanedioate + 2-Oxoglutarate | cytosol | - | 760792.3.2055.peg | -
Acetyl-L,L-diaminopimelate aminotransferase | 2-Oxoglutarate + N6-Acetyl-LL-2,6-diaminoheptanedioate <=> N Acetyl L 2 amino 6 oxopimelate + L-glutamate | cytosol | 2.6.1.- | 760792.3.2054.peg | -
2,3,4,5-Tetrahydrodipicolinate conversion to L-2-Amino-6-oxopimelate (spontaneous) | H2O + H+ + 2,3,4,5-Tetrahydrodipicolinate => L-2-Amino-6-oxopimelate | cytosol | - | - | -
N-acetyl-L,L-diaminopimelate deacetylase irreversible | H2O + N6-Acetyl-LL-2,6-diaminoheptanedioate => LL-2,6-Diaminoheptanedioate + Acetate | cytosol | - | CN85_RS13285 | -
diaminopimelate decarboxylase | meso-2,6-Diaminoheptanedioate + H+ => CO2 + L-lysine | cytosol | 4.1.1.20 | CN85_RS12630 | -
lysine decarboxylase | H+ + L-lysine => 1,5-Diaminopentane + CO2 | cytosol | 4.1.1.18 | CN85_RS06500 | -

Subsystem: Lysine metabolism